One subsystem of GintestinalisAssemblageBGS (maureencarey/paradigm), a genome-scale metabolic model of an organism or community that the file does not name: 17 reactions and 1 gene.
The model file names no subsystems; reactions are grouped by the subsystem or pathway that their identifiers have in BiGG, VMH, KEGG or MetaCyc, so a group may be only a fragment of its pathway.

- Acetoacetyl-ACP + 11 H+ + 3 Malonyl-[acyl-carrier protein] + 8 Nicotinamide adenine dinucleotide phosphate - reduced => 3 Acyl carrier protein + 3 CO2 + Decanoyl-ACP (n-C10:0ACP) + 4 H2O + 8 Nicotinamide adenine dinucleotide phosphate in the cytosol. Fatty acid biosynthesis (n-C10:0), encoded by GL50581_288-t26_1-p1.
- Decanoyl-ACP (n-C10:0ACP) + 3 H+ + Malonyl-[acyl-carrier protein] + 2 Nicotinamide adenine dinucleotide phosphate - reduced => Acyl carrier protein + CO2 + Dodecanoyl-ACP (n-C12:0ACP) + H2O + 2 Nicotinamide adenine dinucleotide phosphate in the cytosol. Fatty acid biosynthesis (n-C12:0), encoded by GL50581_288-t26_1-p1.
- Dodecanoyl-ACP (n-C12:0ACP) + 2 H+ + Malonyl-[acyl-carrier protein] + Nicotinamide adenine dinucleotide phosphate - reduced => Acyl carrier protein + CO2 + H2O + Nicotinamide adenine dinucleotide phosphate + Cis-tetradec-7-enoyl-[acyl-carrier protein] (n-C14:1) in the cytosol. Fatty acid biosynthesis (n-C14:1), encoded by GL50581_288-t26_1-p1.
- Dodecanoyl-ACP (n-C12:0ACP) + 3 H+ + Malonyl-[acyl-carrier protein] + 2 Nicotinamide adenine dinucleotide phosphate - reduced => Acyl carrier protein + CO2 + H2O + Myristoyl-ACP (n-C14:0ACP) + 2 Nicotinamide adenine dinucleotide phosphate in the cytosol. Fatty acid biosynthesis (n-C14:0), encoded by GL50581_288-t26_1-p1.
- 3 H+ + Malonyl-[acyl-carrier protein] + Myristoyl-ACP (n-C14:0ACP) + 2 Nicotinamide adenine dinucleotide phosphate - reduced => Acyl carrier protein + CO2 + H2O + 2 Nicotinamide adenine dinucleotide phosphate + Palmitoyl-ACP (n-C16:0ACP) in the cytosol. Fatty acid biosynthesis (n-C16:0), encoded by GL50581_288-t26_1-p1.
- 2 H+ + Malonyl-[acyl-carrier protein] + Nicotinamide adenine dinucleotide phosphate - reduced + Palmitoyl-ACP (n-C16:0ACP) => (R)-3-Hydroxyoctadecanoyl-[acyl-carrier protein] + Acyl carrier protein + CO2 + Nicotinamide adenine dinucleotide phosphate in the cytosol. 3-hydroxy-octadecanoyl-ACP synthesis, encoded by GL50581_288-t26_1-p1.
- 2 H+ + Malonyl-[acyl-carrier protein] + Nicotinamide adenine dinucleotide phosphate - reduced + Palmitoyl-ACP (n-C16:0ACP) => Acyl carrier protein + CO2 + H2O + Nicotinamide adenine dinucleotide phosphate + Cis-octadec-11-enoyl-[acyl-carrier protein] (n-C18:1) in the cytosol. Fatty acid biosynthesis (n-C18:1), encoded by GL50581_288-t26_1-p1.
- 3 H+ + Malonyl-[acyl-carrier protein] + 2 Nicotinamide adenine dinucleotide phosphate - reduced + Palmitoyl-ACP (n-C16:0ACP) => Acyl carrier protein + CO2 + H2O + 2 Nicotinamide adenine dinucleotide phosphate + Octadecanoyl-ACP (n-C18:0ACP) in the cytosol. Fatty acid biosynthesis (n-C18:0), encoded by GL50581_288-t26_1-p1.
- 3 H+ + Malonyl-[acyl-carrier protein] + 2 Nicotinamide adenine dinucleotide phosphate - reduced + Octadecanoyl-ACP (n-C18:0ACP) => Acyl carrier protein + Eicosanoyl-ACP (n-C20:0) + CO2 + H2O + 2 Nicotinamide adenine dinucleotide phosphate in the cytosol. Fatty acid biosynthesis (n-C20:0), encoded by GL50581_288-t26_1-p1.
- Eicosanoyl-ACP (n-C20:0) + 3 H+ + Malonyl-[acyl-carrier protein] + 2 Nicotinamide adenine dinucleotide phosphate - reduced => Acyl carrier protein + Docosanoyl-ACP (n-C22:0) + CO2 + H2O + 2 Nicotinamide adenine dinucleotide phosphate in the cytosol. Fatty acid biosynthesis (n-C22:0), encoded by GL50581_288-t26_1-p1.
- Docosanoyl-ACP (n-C22:0) + 3 H+ + Malonyl-[acyl-carrier protein] + 2 Nicotinamide adenine dinucleotide phosphate - reduced => Acyl carrier protein + CO2 + H2O + Tetracosanoyl-ACP (n-C24:0) + 2 Nicotinamide adenine dinucleotide phosphate in the cytosol. Fatty acid biosynthesis (n-C24:0), encoded by GL50581_288-t26_1-p1.
- Eicosanoyl-ACP (n-C20:0) + 2 H+ + Malonyl-[acyl-carrier protein] + Nicotinamide adenine dinucleotide phosphate - reduced => Acyl carrier protein + Dosa-11-enoyl-ACP (n-C20:1) + CO2 + H2O + Nicotinamide adenine dinucleotide phosphate in the cytosol. Fatty acid biosynthesis (n-C22:1), encoded by GL50581_288-t26_1-p1.
- 2 H+ + Malonyl-[acyl-carrier protein] + Nicotinamide adenine dinucleotide phosphate - reduced + Octadecanoyl-ACP (n-C18:0ACP) => Acyl carrier protein + Cis-eicosa-11-enoyl-[acyl-carrier protein] (n-C20:1) + CO2 + H2O + Nicotinamide adenine dinucleotide phosphate in the cytosol. Fatty acid biosynthesis (n-C20:1), encoded by GL50581_288-t26_1-p1.
- H+ + Malonyl-[acyl-carrier protein] + Palmitoyl-ACP (n-C16:0ACP) => Acyl carrier protein + CO2 + H2O + Octadecynoyl ACP n C182ACP in the cytosol. Fatty acid biosynthesis (n-C18:2), encoded by GL50581_288-t26_1-p1.
- 2 H+ + Malonyl-[acyl-carrier protein] + Myristoyl-ACP (n-C14:0ACP) + Nicotinamide adenine dinucleotide phosphate - reduced => Acyl carrier protein + CO2 + H2O + Cis-hexadec-9-enoyl-[acyl-carrier protein] (n-C16:1) + Nicotinamide adenine dinucleotide phosphate in the cytosol. Fatty acid biosynthesis (n-C16:1), encoded by GL50581_288-t26_1-p1.
- 2 H+ + Malonyl-[acyl-carrier protein] + Myristoyl-ACP (n-C14:0ACP) + Nicotinamide adenine dinucleotide phosphate - reduced => R-3-hydroxypalmitoyl-[acyl-carrier protein] + Acyl carrier protein + CO2 + Nicotinamide adenine dinucleotide phosphate in the cytosol. 3-hydroxy-palmetoyl-ACP synthesis, encoded by GL50581_288-t26_1-p1.
- ATP + Coenzyme A + Decanoate (n-C10:0) => AMP + Decanoyl-CoA (n-C10:0CoA) + Diphosphate in the cytosol. Butyrate Coenzyme A Ligase, no gene assigned.

Subsystem: Fatty acid synthesis